One subsystem of Generic genome-scale metabolic model of Homo sapiens (QuantitativeBiology/ai-hackathon-humangem), a genome-scale metabolic model of Homo sapiens: 4018 reactions and 538 genes (part 17 of 24).

- Acetyl-Threonine [mitochondria] <=> Acetyl-Threonine [cytosol]. Intra-Cellular Transport of Acetyl-Threonine (EC 3.1.1.4), no gene assigned. PMID 24816252.
- Acetyl-Threonine [cytosol] <=> Acetyl-Threonine [extracellular]. Extracellular Transport of Acetyl-Threonine (EC 3.1.1.4), no gene assigned. PMID 24816252.
- adipic acid [cytosol] <=> adipic acid [extracellular]. Transport of adipic acid, Diffusion (EC 3.1.1.4), no gene assigned. PMID 20086080, 16829065, 19801636, 10446294. MetaNetX MNXR95474.
- 2-hydroxyadipic acid [cytosol] <=> 2-hydroxyadipic acid [extracellular]. Secretion of 2-hydroxyadipic acid (EC 3.1.1.4), no gene assigned. MetaNetX MNXR154422.
- allantoin [cytosol] <=> allantoin [extracellular]. Transport of Allantoin (EC 3.1.1.4), no gene assigned. MetaNetX MNXR198871.
- SAM [cytosol] <=> SAM [extracellular]. Transport of S-Adenosyl-L-Methionine, Paracellular Transport (EC 3.1.1.4), no gene assigned. PMID 15901349. MetaNetX MNXR198603.
- 19-Hydroxyandrost-4-Ene-3,17-Dione [cytosol] <=> 19-Hydroxyandrost-4-Ene-3,17-Dione [extracellular]. Secretion of 19-Hydroxyandrost-4-Ene-3, 17-Dione (EC 3.1.2.2), no gene assigned.
- biliverdin [cytosol] + Na+ [cytosol] <=> biliverdin [extracellular] + Na+ [extracellular]. Transport of Biliverdin (EC 3.1.2.2), no gene assigned. MetaNetX MNXR154865.
- (S)-2-aminobutanoate [cytosol] <=> (S)-2-aminobutanoate [extracellular]. (S)-2-Aminobutanoate (EC 3.1.2.2), no gene assigned. MetaNetX MNXR154937.
- Na+ [cytosol] + N-acetylmethionine [cytosol] => Na+ [extracellular] + N-acetylmethionine [extracellular]. Transport of N-Acetylmethionine, Extracellular (EC 3.1.4.2), encoded by SLC13A3. PMID 15337171, 21554324. MetaNetX MNXR154938. Closed in the default model.
- N-acetylmethionine [cytosol] <=> N-acetylmethionine [mitochondria]. Transport of N-Acetylmethionine, Intracellular (EC 3.5.1.17), no gene assigned. PMID 15337171, 21554324. MetaNetX MNXR154939.
- 3alpha,12alpha-dihydroxy-5beta-cholanate [cytosol] + ATP [cytosol] + H2O [cytosol] => 3alpha,12alpha-dihydroxy-5beta-cholanate [extracellular] + ADP [cytosol] + H+ [cytosol] + Pi [cytosol]. Transport of Deoxycholate, encoded by ABCB11 or ABCC3 or ABCC11. MetaNetX MNXR154943.
- 13(S)-HPODE [cytosol] + ATP [cytosol] + H2O [cytosol] => 13(S)-HPODE [extracellular] + ADP [cytosol] + H+ [cytosol] + Pi [cytosol]. Transport of 13(S)-HPODE, Active, no gene assigned. PMID 9831619, 5555776, 23104810. MetaNetX MNXR154945.
- 13(S)-HPODE [cytosol] <=> 13(S)-HPODE [extracellular]. Transport of 13(S)-HPODE, Diffusion, no gene assigned. MetaNetX MNXR178690.
- 5(S)-HETE [cytosol] + ATP [cytosol] + H2O [cytosol] => 5(S)-HETE [extracellular] + ADP [cytosol] + H+ [cytosol] + Pi [cytosol]. Transport of 5(S)-HETE, Active Transport, no gene assigned. PMID 9831619, 5555776, 23104810. MetaNetX MNXR154946.
- 5(S)-HETE [cytosol] <=> 5(S)-HETE [extracellular]. Transport of 5(S)-HETE, Diffusion, no gene assigned. MetaNetX MNXR154947.
- ATP [cytosol] + H2O [cytosol] + taurodeoxycholate [cytosol] => ADP [cytosol] + H+ [cytosol] + Pi [cytosol] + taurodeoxycholate [extracellular]. Transport of Taurodeoxycholate, encoded by ABCB11 or ABCC3 or ABCC11. Rhea 50081, 50080; MetaNetX MNXR154953.
- biomass [cytosol] => biomass [extracellular]. transport of biomass (cytosol to extracellular), no gene assigned.
- acyl-CoA pool [cytosol] <=> acyl-CoA pool [peroxisome]. acyl-CoA pool transport (Cytosol to Peroxisome), no gene assigned.
- TAG-chylomicron pool [cytosol] => TAG-chylomicron pool [extracellular]. TAG-chylomicron pool transport (Cytosol to Extracellular), no gene assigned.
- TAG-chylomicron pool [cytosol] <=> TAG-chylomicron pool [lysosome]. TAG-chylomicron pool transport (Cytosol to Lysosome), no gene assigned.
- 1,2-diacylglycerol-LD-PC pool [cytosol] <=> 1,2-diacylglycerol-LD-PC pool [Golgi apparatus]. 1,2-diacylglycerol-LD-PC pool transport(Cytosol to Golgi apparatus), no gene assigned.
- 1,2-diacylglycerol-LD-PC pool [cytosol] <=> 1,2-diacylglycerol-LD-PC pool [nucleus]. transport of 1,2-diacylglycerol-LD-PC pool (cytosol to nucleus), no gene assigned. PMID 29937227, 32530796. Lipid with no transporter: the outer nuclear membrane is continuous with the ER and joins the inner nuclear membrane at the nuclear pores, so the lipid reaches the nuclear envelope and inner nuclear membrane by lateral diffusion in this continuous membrane (PMID:29937227, PMID:32530796).
- 1,2-diacylglycerol-LD-PC pool [cytosol] => 1,2-diacylglycerol-LD-PC pool [extracellular]. 1,2-diacylglycerol-LD-PC pool transport(Cytosol to Extracellular), no gene assigned.
- 1,2-diacylglycerol-LD-PI pool [cytosol] <=> 1,2-diacylglycerol-LD-PI pool [nucleus]. transport of 1,2-diacylglycerol-LD-PI pool (cytosol to nucleus), no gene assigned. PMID 29937227, 32530796. Lipid with no transporter: the outer nuclear membrane is continuous with the ER and joins the inner nuclear membrane at the nuclear pores, so the lipid reaches the nuclear envelope and inner nuclear membrane by lateral diffusion in this continuous membrane (PMID:29937227, PMID:32530796).
- CDP-diacylglycerol-CL pool [cytosol] <=> CDP-diacylglycerol-CL pool [mitochondria]. CDP-diacylglycerol-CL pool transport(Cytosol to Mitochondria), no gene assigned.
- fatty acid-chylomicron pool [cytosol] => fatty acid-chylomicron pool [extracellular]. fatty acid-chylomicron pool transport(Cytosol to Extracellular), no gene assigned.
- fatty acid-VLDL pool [cytosol] => fatty acid-VLDL pool [extracellular]. fatty acid-VLDL pool transport(Cytosol to Extracellular), no gene assigned.
- phosphatidate-LD-PI pool [cytosol] <=> phosphatidate-LD-PI pool [mitochondria]. phosphatidate-LD-PI pool transport(Cytosol to Mitochondria), no gene assigned.
- phosphatidate-LD-PI pool [cytosol] <=> phosphatidate-LD-PI pool [endoplasmic reticulum]. phosphatidate-LD-PI pool transport(Cytosol to Endoplasmic reticulum), no gene assigned.
- phosphatidate-LD-PI pool [cytosol] <=> phosphatidate-LD-PI pool [Golgi apparatus]. phosphatidate-LD-PI pool transport (Cytosol to Golgi apparatus), no gene assigned.
- phosphatidate-LD-PS pool [cytosol] <=> phosphatidate-LD-PS pool [endoplasmic reticulum]. phosphatidate-LD-PS pool transport (Cytosol to Endoplasmic reticulum), no gene assigned.
- phosphatidate-LD-PS pool [cytosol] <=> phosphatidate-LD-PS pool [Golgi apparatus]. phosphatidate-LD-PS pool transport (Cytosol to Golgi apparatus), no gene assigned.
- [protein] [cytosol] <=> [protein] [endoplasmic reticulum]. protein transport (Cytosol to Endoplasmic reticulum), no gene assigned.
- N-formyl-L-glutamate [cytosol] => N-formyl-L-glutamate [extracellular]. N-formyl-L-glutamate transport (Cytosol to Extracellular), no gene assigned.
- ATP [cytosol] + H2O [cytosol] + alpha-muricholic acid [cytosol] => ADP [cytosol] + H+ [cytosol] + Pi [cytosol] + alpha-muricholic acid [extracellular]. transport of alpha-muricholic acid (cytosol to extracellular), encoded by ABCB11 or ABCC3. PMID 2018466, 6861760.
- ATP [cytosol] + H2O [cytosol] + beta-muricholic acid [cytosol] => ADP [cytosol] + H+ [cytosol] + Pi [cytosol] + beta-muricholic acid [extracellular]. transport of beta-muricholic acid (cytosol to extracellular), encoded by ABCB11 or ABCC3. PMID 2018466, 6861760.
- ATP [cytosol] + H2O [cytosol] + tauro-alpha-muricholic acid [cytosol] => ADP [cytosol] + H+ [cytosol] + Pi [cytosol] + tauro-alpha-muricholic acid [extracellular]. transport of tauro-alpha-muricholic acid (cytosol to extracellular), encoded by ABCB11 or ABCC3. PMID 17404808, 19498215.
- ATP [cytosol] + H2O [cytosol] + taurodehydrocholic acid [cytosol] => ADP [cytosol] + H+ [cytosol] + Pi [cytosol] + taurodehydrocholic acid [extracellular]. transport of taurodehydrocholic acid (cytosol to extracellular), encoded by ABCB11 or ABCC3. PMID 17404808, 19498215.
- ATP [cytosol] + H2O [cytosol] + glycohyocholic acid [cytosol] => ADP [cytosol] + H+ [cytosol] + Pi [cytosol] + glycohyocholic acid [extracellular]. transport of glycohyocholic acid (cytosol to extracellular), encoded by ABCB11 or ABCC3. PMID 17404808, 19498215.
- ATP [cytosol] + H2O [cytosol] + murideoxycholic acid [cytosol] => ADP [cytosol] + H+ [cytosol] + Pi [cytosol] + murideoxycholic acid [extracellular]. transport of murideoxycholic acid (cytosol to extracellular), encoded by ABCB11 or ABCC3. PMID 17404808, 19498215.
- ATP [cytosol] + H2O [cytosol] + glycodehydrocholic acid [cytosol] => ADP [cytosol] + H+ [cytosol] + Pi [cytosol] + glycodehydrocholic acid [extracellular]. transport of glycodehydrocholic acid (cytosol to extracellular), encoded by ABCB11 or ABCC3. PMID 17404808, 19498215.
- ATP [cytosol] + H2O [cytosol] + tauro-beta-muricholic acid [cytosol] => ADP [cytosol] + H+ [cytosol] + Pi [cytosol] + tauro-beta-muricholic acid [extracellular]. transport of tauro-beta-muricholic acid (cytosol to extracellular), encoded by ABCB11 or ABCC3. PMID 17404808, 19498215.
- ATP [cytosol] + H2O [cytosol] + tauro-omega-muricholic acid [cytosol] => ADP [cytosol] + H+ [cytosol] + Pi [cytosol] + tauro-omega-muricholic acid [extracellular]. transport of tauro-omega-muricholic acid (cytosol to extracellular), encoded by ABCB11 or ABCC3. PMID 17404808, 19498215.
- ATP [cytosol] + H2O [cytosol] + glycohyodeoxycholic acid [cytosol] => ADP [cytosol] + H+ [cytosol] + Pi [cytosol] + glycohyodeoxycholic acid [extracellular]. transport of glycohyodeoxycholic acid (cytosol to extracellular), encoded by ABCB11 or ABCC3. PMID 17404808, 19498215.
- H+ [cytosol] + lipoxin A4 [cytosol] <=> H+ [extracellular] + lipoxin A4 [extracellular]. Transport of Lipoxin A4, Proton Symport, no gene assigned. PMID 7810593.
- H+ [cytosol] + lipoxin B4 [cytosol] <=> H+ [extracellular] + lipoxin B4 [extracellular]. Transport of Lipoxin B4, Proton Symport, no gene assigned. PMID 7810593.
- anandamide [cytosol] <=> anandamide [extracellular]. Transport of Anandamide, Diffusion, no gene assigned. PMID 15979096, 15930521. MetaNetX MNXR154974.
- 5,6-EET [cytosol] + ATP [cytosol] + H2O [cytosol] => 5,6-EET [extracellular] + ADP [cytosol] + H+ [cytosol] + Pi [cytosol]. Transport of 5, 6-EET, Active Transport, no gene assigned. PMID 9831619, 5555776, 23104810. MetaNetX MNXR154987.
- 5,6-EET [cytosol] <=> 5,6-EET [extracellular]. Transport of 5, 6-EET, Diffusion, no gene assigned. MetaNetX MNXR154988.
- 8,9-EET [cytosol] <=> 8,9-EET [extracellular]. Transport of 8, 9-EET, Diffusion, no gene assigned. MetaNetX MNXR154989.
- 8,9-EET [cytosol] + ATP [cytosol] + H2O [cytosol] => 8,9-EET [extracellular] + ADP [cytosol] + H+ [cytosol] + Pi [cytosol]. Transport of 8, 9-EET, Active Transport, no gene assigned. PMID 9831619, 5555776, 23104810. MetaNetX MNXR154990.
- 9(10)-EpOME [cytosol] + ATP [cytosol] + H2O [cytosol] => 9(10)-EpOME [extracellular] + ADP [cytosol] + H+ [cytosol] + Pi [cytosol]. Transport of 9 (10)-Epome, Active Transport, no gene assigned. PMID 9831619, 5555776, 23104810. MetaNetX MNXR154995.
- 9(10)-EpOME [cytosol] <=> 9(10)-EpOME [extracellular]. Transport of 9 (10)-Epome, Diffusion, no gene assigned. MetaNetX MNXR154996.
- 12(13)-EpOME [cytosol] + ATP [cytosol] + H2O [cytosol] => 12(13)-EpOME [extracellular] + ADP [cytosol] + H+ [cytosol] + Pi [cytosol]. Transport of 12 (13)-Epome, FATP, no gene assigned. PMID 9831619, 5555776, 23104810. MetaNetX MNXR154997.
- 12(13)-EpOME [cytosol] <=> 12(13)-EpOME [extracellular]. Transport of 12 (13)-Epome, Diffusion, no gene assigned. MetaNetX MNXR154998.
- 6-oxo-prostaglandin F1alpha [endoplasmic reticulum] <=> 6-oxo-prostaglandin F1alpha [cytosol]. Transport of 6-Oxo-Prostaglandin F1Alpha, Intracellular, no gene assigned. MetaNetX MNXR155131.
- 5beta-cholestane-3alpha,7alpha,12alpha,24s,25-pentol [cytosol] + ATP [cytosol] + H2O [cytosol] => 5beta-cholestane-3alpha,7alpha,12alpha,24s,25-pentol [extracellular] + ADP [cytosol] + H+ [cytosol] + Pi [cytosol]. transport of 5beta-cholestane-3alpha,7alpha,12alpha,2... (cytosol to extracellular), encoded by ABCB11 or ABCC3. MetaNetX MNXR155135.
- ATP [cytosol] + H2O [cytosol] + 8-Dehydrocholesterol [cytosol] => ADP [cytosol] + H+ [cytosol] + Pi [cytosol] + 8-Dehydrocholesterol [extracellular]. Active Transport of 8-Dehydrocholesterol, no gene assigned. MetaNetX MNXR155137.
- 8-Dehydrocholesterol [cytosol] <=> 8-Dehydrocholesterol [extracellular]. Transport of 8-Dehydrocholesterol, Diffusion, no gene assigned. MetaNetX MNXR155138.
- N-acetyl-L-alanine [cytosol] <=> N-acetyl-L-alanine [extracellular]. Transport of Acetyl-Alanine, no gene assigned.
- N-acetyl-L-asparagine [cytosol] <=> N-acetyl-L-asparagine [extracellular]. Transport of N-Acetyl-L-Asparagine, no gene assigned. MetaNetX MNXR155142.
- 6-trans-LTB4 [cytosol] + ATP [cytosol] + H2O [cytosol] => 6-trans-LTB4 [extracellular] + ADP [cytosol] + H+ [cytosol] + Pi [cytosol]. Transport of 6-Trans-Leukotriene B4, Active Transport, no gene assigned. PMID 7966417. MetaNetX MNXR155156.
- androsterone sulfate [cytosol] <=> androsterone sulfate [extracellular]. Transport of Androsterone Sulfate, no gene assigned. PMID 20649839, 16317684. MetaNetX MNXR155181.
- 5,12,20-TriHETE [cytosol] + ATP [cytosol] + H2O [cytosol] => 5,12,20-TriHETE [extracellular] + ADP [cytosol] + H+ [cytosol] + Pi [cytosol]. Transport of 5, 12, 20-Trihete, Active Transport, no gene assigned. PMID 7966417.
- ATP [cytosol] + H2O [cytosol] + leukotriene B5 [cytosol] => ADP [cytosol] + H+ [cytosol] + leukotriene B5 [extracellular] + Pi [cytosol]. Transport of Leukotriene B5, Active Transport, no gene assigned. PMID 7966417. MetaNetX MNXR155187.
- cortisone [endoplasmic reticulum] <=> cortisone [cytosol]. Intracellular Transport of Cortisone, no gene assigned. PMID 20649839, 16317684. MetaNetX MNXR155338.
- cortisone [cytosol] <=> cortisone [extracellular]. Extracellular Transport of Cortisone, no gene assigned. PMID 20649839, 16317684. MetaNetX MNXR155338.
- ATP [cytosol] + H2O [cytosol] + dodecanedioic acid [cytosol] => ADP [cytosol] + H+ [cytosol] + Pi [cytosol] + dodecanedioic acid [extracellular]. Transport of dodecanedioic acid by FATP, no gene assigned. PMID 24653705, 9831619, 5555776, 23104810. MetaNetX MNXR155979.
- dodecanedioic acid [cytosol] <=> dodecanedioic acid [extracellular]. Transport of dodecanedioic acid by Diffusion, no gene assigned. MetaNetX MNXR154976.
- N-formimino-L-glutamate [cytosol] <=> N-formimino-L-glutamate [extracellular]. Transport of N-Formimidoyl-L-Glutamate, no gene assigned. MetaNetX MNXR156756.
- galactitol [cytosol] <=> galactitol [extracellular]. Transport of Galactitol, no gene assigned. Rhea 33146, 33143; MetaNetX MNXR100019.
- 2 H+ [cytosol] + Glycerol 2-Phosphate [cytosol] <=> 2 H+ [extracellular] + Glycerol 2-Phosphate [extracellular]. Transport of Glycerol-2-Phosphate, no gene assigned.
- ATP [cytosol] + H2O [cytosol] + Hexadecanediocacid [cytosol] => ADP [cytosol] + H+ [cytosol] + Pi [cytosol] + Hexadecanediocacid [extracellular]. Transport of Hexadecanediocacid by FATP, no gene assigned. PMID 24653705, 9831619, 5555776, 23104810. MetaNetX MNXR158155.
- Hexadecanediocacid [cytosol] <=> Hexadecanediocacid [extracellular]. Transport of Hexadecanediocacid by Diffusion, no gene assigned. PMID 10331655, 11478366. MetaNetX MNXR156818.
- homogentisate [cytosol] <=> homogentisate [extracellular]. Transport of Homogentisate, no gene assigned. MetaNetX MNXR100627.
- Homocitrulline [cytosol] <=> Homocitrulline [extracellular]. Transport of Homocitrulline, no gene assigned. MetaNetX MNXR156843.
- H+ [extracellular] + 3-(3-Hydroxy-Phenyl)Propionate [extracellular] <=> H+ [cytosol] + 3-(3-Hydroxy-Phenyl)Propionate [cytosol]. transport of 3-(3-Hydroxy-Phenyl)Propionate (cytosol to extracellular), no gene assigned. PMID 15479001, 12663291, 12739169. MetaNetX MNXR100696.
- hexanoyl-CoA [peroxisome] <=> hexanoyl-CoA [cytosol]. Transport of Hexanoate, Peroxisome, no gene assigned. MetaNetX MNXR190394.
- hexanoyl-CoA [cytosol] <=> hexanoyl-CoA [mitochondria]. transport of hexanoyl-CoA (cytosol to mitochondria), encoded by DBI. MetaNetX MNXR190394.
- hexanoyl-CoA [cytosol] <=> hexanoyl-CoA [extracellular]. Transport of Hexanoate, Cytosol, no gene assigned. MetaNetX MNXR190394.
- 20-COOH-LTB4 [cytosol] + ATP [cytosol] + H2O [cytosol] => 20-COOH-LTB4 [extracellular] + ADP [cytosol] + H+ [cytosol] + Pi [cytosol]. Transport of W-Carboxy Leukotriene B4, Active Transport, no gene assigned. PMID 7966417.
- 20-OH-LTB4 [endoplasmic reticulum] + ATP [endoplasmic reticulum] + H2O [endoplasmic reticulum] => 20-OH-LTB4 [cytosol] + ADP [endoplasmic reticulum] + H+ [endoplasmic reticulum] + Pi [endoplasmic reticulum]. Transport of W-Hydroxyl Leukotriene B4, Intracellular Transport, no gene assigned. PMID 7966417. MetaNetX MNXR155183.
- 20-OH-LTB4 [cytosol] + ATP [cytosol] + H2O [cytosol] => 20-OH-LTB4 [extracellular] + ADP [cytosol] + H+ [cytosol] + Pi [cytosol]. Transport of W-Hydroxyl Leukotriene B4, Active Transport, no gene assigned. PMID 7966417. MetaNetX MNXR155183.
- L-pipecolate [cytosol] + Na+ [cytosol] <=> L-pipecolate [extracellular] + Na+ [extracellular]. Transport of L-Pipecolic Acid by Sodium Symport, Extracellular, no gene assigned. PMID 7464982. Rhea 71387; MetaNetX MNXR159440.
- L-pipecolate [cytosol] + Na+ [cytosol] <=> L-pipecolate [peroxisome] + Na+ [peroxisome]. Transport of L-Pipecolic Acid by Sodium Symport, Intracellular, no gene assigned. PMID 7464982. Rhea 71387; MetaNetX MNXR159440.
- ATP [cytosol] + H2O [cytosol] + lathosterol [cytosol] => ADP [cytosol] + H+ [cytosol] + lathosterol [extracellular] + Pi [cytosol]. Transport of Lathosterol, Energy Dependant, no gene assigned. MetaNetX MNXR159475.
- lathosterol [cytosol] <=> lathosterol [extracellular]. Transport of Lathosterol, Diffusion, no gene assigned. MetaNetX MNXR156894.
- (R)-mevalonate [cytosol] <=> (R)-mevalonate [extracellular]. Transport of (R)-Mevalonate, no gene assigned. PMID 3643925. MetaNetX MNXR105406.
- H+ [extracellular] + inositol-1-phosphate [extracellular] <=> H+ [cytosol] + inositol-1-phosphate [cytosol]. Transport of Myo-Inositol 1-Phosphate, Proton Symport, no gene assigned. PMID 8145081.
- inositol-1-phosphate [cytosol] <=> inositol-1-phosphate [nucleus]. transport of inositol-1-phosphate (cytosol to nucleus), no gene assigned. MetaNetX MNXR101573.
- N-(omega)-hydroxyarginine [cytosol] <=> N-(omega)-hydroxyarginine [extracellular]. Transport of N- (Omega)-Hydroxyarginine, Diffusion, no gene assigned. MetaNetX MNXR156948.
- phenylacetate [cytosol] <=> phenylacetate [extracellular]. Transport of Phenylacetate by Diffusion, no gene assigned. MetaNetX MNXR145886.
- L-hydroxylysine [cytosol] <=> L-hydroxylysine [extracellular]. Transport of Erythro-5-Hydroxy-L-Lysinium, Diffusion, no gene assigned. MetaNetX MNXR156991.
- 3-phosphoserine [cytosol] <=> 3-phosphoserine [extracellular]. Transport of O-Phospho-L-Serine, Diffusion, no gene assigned. MetaNetX MNXR191171.
- saccharopine [cytosol] <=> saccharopine [mitochondria]. Transport of L-Saccharopinate, Intracellular, no gene assigned. MetaNetX MNXR155954.
- saccharopine [cytosol] <=> saccharopine [extracellular]. Transport of L-Saccharopinate, Extracellular, no gene assigned. MetaNetX MNXR155954.
- sebacic acid [cytosol] <=> sebacic acid [extracellular]. Transport of Sebacic Acid by Diffusion, no gene assigned. PMID 20086080, 16829065, 19801636, 10446294. MetaNetX MNXR104306.
- suberic acid [cytosol] <=> suberic acid [extracellular]. Transport of suberic acid by Diffusion, no gene assigned. PMID 20086080, 16829065, 19801636, 10446294. MetaNetX MNXR104609.
- ATP [cytosol] + H2O [cytosol] + cia-5,8, tetradecadienoic acid [cytosol] => ADP [cytosol] + H+ [cytosol] + Pi [cytosol] + cia-5,8, tetradecadienoic acid [extracellular]. Transport of Cis-5, 8-Tetradecadienoic Acid, Active Transport, no gene assigned. PMID 24653705, 9831619, 5555776, 23104810. MetaNetX MNXR162941.
- cia-5,8, tetradecadienoic acid [cytosol] <=> cia-5,8, tetradecadienoic acid [extracellular]. Transport of Cis-5, 8-Tetradecadienoic Acid, Diffusion, no gene assigned. MetaNetX MNXR157134.
- ATP [cytosol] + H2O [cytosol] + threonate [cytosol] => ADP [cytosol] + H+ [cytosol] + Pi [cytosol] + threonate [extracellular]. Transport of L-Threonate by Active Transport, no gene assigned. PMID 10420182. MetaNetX MNXR162982.
- urocanate [cytosol] <=> urocanate [extracellular]. Transport of Urocanate, no gene assigned. MetaNetX MNXR207069.
- 20-HETE [endoplasmic reticulum] + ATP [endoplasmic reticulum] + H2O [endoplasmic reticulum] => 20-HETE [cytosol] + ADP [endoplasmic reticulum] + H+ [endoplasmic reticulum] + Pi [endoplasmic reticulum]. Transport of W-Hydroxyl Arachidonic Acid, Intracellular, no gene assigned. PMID 24653705, 9831619, 5555776, 23104810. MetaNetX MNXR163264.
- Acetyl Isoleucine (Chemspider Id: 9964364) [mitochondria] <=> Acetyl Isoleucine (Chemspider Id: 9964364) [cytosol]. Transport of Acetyl Isoleucine, Intracellular, no gene assigned.
- Acetyl Isoleucine (Chemspider Id: 9964364) [cytosol] <=> Acetyl Isoleucine (Chemspider Id: 9964364) [extracellular]. Transport of Acetyl Isoleucine, Extracellular, no gene assigned.
- N-Acetylleucine [mitochondria] <=> N-Acetylleucine [cytosol]. Transport of Acetyl Leucine, Intracellular, no gene assigned. MetaNetX MNXR204113.
- N-Acetylleucine [cytosol] <=> N-Acetylleucine [extracellular]. Transport of Acetyl Leucine, Extracellular, no gene assigned. MetaNetX MNXR204113.
- Acetylhomoserine [mitochondria] <=> Acetylhomoserine [cytosol]. Transport of Acetyl Homoserine, Intracellular, no gene assigned. MetaNetX MNXR204107.
- Acetylhomoserine [cytosol] <=> Acetylhomoserine [extracellular]. Transport of Acetyl Homoserine, Extracellular, no gene assigned. MetaNetX MNXR204107.
- ATP [cytosol] + estriol [cytosol] + H2O [cytosol] => ADP [cytosol] + estriol [extracellular] + H+ [cytosol] + Pi [cytosol]. Transport of Estriol, no gene assigned. PMID 19489700. MetaNetX MNXR156186.
- lysophosphatidic acid [peroxisome] <=> lysophosphatidic acid [cytosol]. Intracellular Transport of lysophosphatidic acid, no gene assigned. MetaNetX MNXR204186.
- Indole [extracellular] => Indole [cytosol]. Indole Uptake into the Liver, no gene assigned. PMID 21343587. MetaNetX MNXR145298.
- P-Cresol [extracellular] => P-Cresol [cytosol]. P-Cresol Uptake into the Liver, no gene assigned. PMID 21343587. Rhea 35071; MetaNetX MNXR96888.
- P-Cresol Sulfate [cytosol] <=> P-Cresol Sulfate [extracellular]. Secretion of P-Cresol Sulfate, no gene assigned. PMID 21343587. MetaNetX MNXR156992.
- 3-hydroxycinnamic acid [extracellular] <=> 3-hydroxycinnamic acid [cytosol]. 3-hydroxycinnamic acid Uptake, no gene assigned. PMID 12904817, 12663291. MetaNetX MNXR100571.
- L-metanephrine [extracellular] <=> L-metanephrine [cytosol]. Transport of Metanephrine, no gene assigned. PMID 24870542.
- trehalose [extracellular] <=> trehalose [cytosol]. Transport of Trehalose, Reversible, no gene assigned. PMID 12065209. Rhea 17629; MetaNetX MNXR188934.
- 16alpha-hydroxyestrone [cytosol] <=> 16alpha-hydroxyestrone [extracellular]. Transport of 16Alpha-Hydroxyestrone, no gene assigned. PMID 24870542. MetaNetX MNXR154950.
- maltotetraose [extracellular] <=> maltotetraose [cytosol]. Transport of Maltotetraose, Reversible, no gene assigned. PMID 24870542. MetaNetX MNXR188355.
- dihydrobiopterin [cytosol] <=> dihydrobiopterin [extracellular]. Transport of 6,7-Dihydrobiopterin, no gene assigned. PMID 24870542. MetaNetX MNXR155783.
- H+ [extracellular] + Alanyl-Arginyl-Cysteine [extracellular] => H+ [cytosol] + Alanyl-Arginyl-Cysteine [cytosol]. Transport of AlaArgCys, Extracellular, encoded by SLC15A1 or SLC15A2. Closed in the default model.
- H+ [extracellular] + Alanyl-Arginyl-Glycine [extracellular] => H+ [cytosol] + Alanyl-Arginyl-Glycine [cytosol]. Transport of AlaArgGly, Extracellular, encoded by SLC15A1 or SLC15A2. Closed in the default model.
- H+ [extracellular] + Alanyl-Asparaginyl-Leucine [extracellular] => H+ [cytosol] + Alanyl-Asparaginyl-Leucine [cytosol]. Transport of AlaAsnLeu, Extracellular, encoded by SLC15A1 or SLC15A2. Closed in the default model.
- H+ [extracellular] + Alanyl-Glycyl-Lysine [extracellular] => H+ [cytosol] + Alanyl-Glycyl-Lysine [cytosol]. Transport of AlaGlyLys, Extracellular, encoded by SLC15A1 or SLC15A2. Closed in the default model.
- H+ [extracellular] + Alanyl-Histidyl-Alanine [extracellular] => H+ [cytosol] + Alanyl-Histidyl-Alanine [cytosol]. Transport of AlaHisAla, Extracellular, encoded by SLC15A1 or SLC15A2. Closed in the default model.
- H+ [extracellular] + Alanyl-Lysine-Threonine [extracellular] => H+ [cytosol] + Alanyl-Lysine-Threonine [cytosol]. Transport of AlaLysThr, Extracellular, encoded by SLC15A1 or SLC15A2. Closed in the default model.
- H+ [extracellular] + Arginyl-Alanyl-Alanine [extracellular] => H+ [cytosol] + Arginyl-Alanyl-Alanine [cytosol]. Transport of ArgAlaAla, Extracellular, encoded by SLC15A1 or SLC15A2. Closed in the default model.
- H+ [extracellular] + Arginyl-Alanine-Phenylalanine [extracellular] => H+ [cytosol] + Arginyl-Alanine-Phenylalanine [cytosol]. Transport of ArgAlaPhe, Extracellular, encoded by SLC15A1 or SLC15A2. Closed in the default model.
- H+ [extracellular] + Arginyl-Alanyl-Threonine [extracellular] => H+ [cytosol] + Arginyl-Alanyl-Threonine [cytosol]. Transport of ArgAlaThr, Extracellular, encoded by SLC15A1 or SLC15A2. Closed in the default model.
- H+ [extracellular] + Arginyl-Arginine [extracellular] => H+ [cytosol] + Arginyl-Arginine [cytosol]. Transport of ArgArg, Extracellular, encoded by SLC15A1 or SLC15A2. Closed in the default model.
- H+ [extracellular] + Arginyl-Arginyl-Lysine [extracellular] => H+ [cytosol] + Arginyl-Arginyl-Lysine [cytosol]. Transport of ArgArgLys, Extracellular, encoded by SLC15A1 or SLC15A2. Closed in the default model.
- H+ [extracellular] + Arginyl-Arginyl-Metheonine [extracellular] => H+ [cytosol] + Arginyl-Arginyl-Metheonine [cytosol]. Transport of ArgArgMet, Extracellular, encoded by SLC15A1 or SLC15A2. Closed in the default model.
- H+ [extracellular] + Arginyl-Cystinyl-Glycine [extracellular] => H+ [cytosol] + Arginyl-Cystinyl-Glycine [cytosol]. Transport of ArgCysGly, Extracellular, encoded by SLC15A1 or SLC15A2. Closed in the default model.
- H+ [extracellular] + Arginyl-Cystinyl-Serine [extracellular] => H+ [cytosol] + Arginyl-Cystinyl-Serine [cytosol]. Transport of ArgCysSer, Extracellular, encoded by SLC15A1 or SLC15A2. Closed in the default model.
- H+ [extracellular] + Arginyl-Glutamyl-Glutamate [extracellular] => H+ [cytosol] + Arginyl-Glutamyl-Glutamate [cytosol]. Transport of ArgGluGlu, Extracellular, encoded by SLC15A1 or SLC15A2. Closed in the default model.
- H+ [extracellular] + Arginyl-Glutamyl-Proline [extracellular] => H+ [cytosol] + Arginyl-Glutamyl-Proline [cytosol]. Transport of ArgGluPro, Extracellular, encoded by SLC15A1 or SLC15A2. Closed in the default model.
- H+ [extracellular] + Arginyl-Glycyl-Glycine [extracellular] => H+ [cytosol] + Arginyl-Glycyl-Glycine [cytosol]. Transport of ArgGlyGly, Extracellular, encoded by SLC15A1 or SLC15A2. Closed in the default model.
- H+ [extracellular] + Arginyl-Histidyl-Threonine [extracellular] => H+ [cytosol] + Arginyl-Histidyl-Threonine [cytosol]. Transport of ArgHisThr, Extracellular, encoded by SLC15A1 or SLC15A2. Closed in the default model.
- H+ [extracellular] + Arginyl-Leucyl-Phenylalanine [extracellular] => H+ [cytosol] + Arginyl-Leucyl-Phenylalanine [cytosol]. Transport of ArgLeuPhe, Extracellular, encoded by SLC15A1 or SLC15A2. Closed in the default model.
- H+ [extracellular] + Arginyl-Lysyl-Aspartate [extracellular] => H+ [cytosol] + Arginyl-Lysyl-Aspartate [cytosol]. Transport of ArgLysAsp, Extracellular, encoded by SLC15A1 or SLC15A2. Closed in the default model.
- H+ [extracellular] + Arginyl-Phenylalanine-Arginine [extracellular] => H+ [cytosol] + Arginyl-Phenylalanine-Arginine [cytosol]. Transport of ArgPheArg, Extracellular, encoded by SLC15A1 or SLC15A2. Closed in the default model.
- H+ [extracellular] + Arginyl-Prolyl-Methionine [extracellular] => H+ [cytosol] + Arginyl-Prolyl-Methionine [cytosol]. Transport of ArgProMet, Extracellular, encoded by SLC15A1 or SLC15A2. Closed in the default model.
- H+ [extracellular] + Arginyl-Prolyl-Threonine [extracellular] => H+ [cytosol] + Arginyl-Prolyl-Threonine [cytosol]. Transport of ArgProThr, Extracellular, encoded by SLC15A1 or SLC15A2. Closed in the default model.
- H+ [extracellular] + Arginyl-Seryl-Serine [extracellular] => H+ [cytosol] + Arginyl-Seryl-Serine [cytosol]. Transport of ArgSerSer, Extracellular, encoded by SLC15A1 or SLC15A2. Closed in the default model.
- H+ [extracellular] + Arginyl-Tyrosyl-Valine [extracellular] => H+ [cytosol] + Arginyl-Tyrosyl-Valine [cytosol]. Transport of ArgTyrVal, Extracellular, encoded by SLC15A1 or SLC15A2. Closed in the default model.
- H+ [extracellular] + Arginyl-Valyl-Cysteine [extracellular] => H+ [cytosol] + Arginyl-Valyl-Cysteine [cytosol]. Transport of ArgValCys, Extracellular, encoded by SLC15A1 or SLC15A2. Closed in the default model.
- H+ [extracellular] + Arginyl-Valyl-Tryptophan [extracellular] => H+ [cytosol] + Arginyl-Valyl-Tryptophan [cytosol]. Transport of ArgValTrp, Extracellular, encoded by SLC15A1 or SLC15A2. Closed in the default model.
- H+ [extracellular] + Asparaginyl-Asparaginyl-Arginine [extracellular] => H+ [cytosol] + Asparaginyl-Asparaginyl-Arginine [cytosol]. Transport of AsnAsnArg, Extracellular, encoded by SLC15A1 or SLC15A2. Closed in the default model.
- H+ [extracellular] + Asparaginyl-Cysteinyl-Cysteine [extracellular] => H+ [cytosol] + Asparaginyl-Cysteinyl-Cysteine [cytosol]. Transport of AsnCysCys, Extracellular, encoded by SLC15A1 or SLC15A2. Closed in the default model.
- H+ [extracellular] + Asparaginyl-Methionyl-Proline [extracellular] => H+ [cytosol] + Asparaginyl-Methionyl-Proline [cytosol]. Transport of AsnMetPro, Extracellular, encoded by SLC15A1 or SLC15A2. Closed in the default model.
- H+ [extracellular] + Asparaginyl-Phenylalanyl-Aspartate [extracellular] => H+ [cytosol] + Asparaginyl-Phenylalanyl-Aspartate [cytosol]. Transport of AsnPheAsp, Extracellular, encoded by SLC15A1 or SLC15A2. Closed in the default model.
- H+ [extracellular] + Asparaginyl-Phenylalanyl-Cysteine [extracellular] => H+ [cytosol] + Asparaginyl-Phenylalanyl-Cysteine [cytosol]. Transport of AsnPheCys, Extracellular, encoded by SLC15A1 or SLC15A2. Closed in the default model.
- H+ [extracellular] + Asparaginyl-Tyrosyl-Glycine [extracellular] => H+ [cytosol] + Asparaginyl-Tyrosyl-Glycine [cytosol]. Transport of AsnTyrGly, Extracellular, encoded by SLC15A1 or SLC15A2. Closed in the default model.
- H+ [extracellular] + Asparaginyl-Tyrosyl-Phenylalanine [extracellular] => H+ [cytosol] + Asparaginyl-Tyrosyl-Phenylalanine [cytosol]. Transport of AsnTyrPhe, Extracellular, encoded by SLC15A1 or SLC15A2. Closed in the default model.
- H+ [extracellular] + Asparaginyl-Tyrosyl-Threonine [extracellular] => H+ [cytosol] + Asparaginyl-Tyrosyl-Threonine [cytosol]. Transport of AsnTyrThr, Extracellular, encoded by SLC15A1 or SLC15A2. Closed in the default model.
- H+ [extracellular] + Aspartyl-Alanyl-Arginine [extracellular] => H+ [cytosol] + Aspartyl-Alanyl-Arginine [cytosol]. Transport of AspAlaArg, Extracellular, encoded by SLC15A1 or SLC15A2. Closed in the default model.
- H+ [extracellular] + Aspartyl-Asparaginyl-Glutamate [extracellular] => H+ [cytosol] + Aspartyl-Asparaginyl-Glutamate [cytosol]. Transport of AspAsnGlu, Extracellular, encoded by SLC15A1 or SLC15A2. Closed in the default model.
- H+ [extracellular] + Aspartyl-Glutamate [extracellular] => H+ [cytosol] + Aspartyl-Glutamate [cytosol]. Transport of AspGlu, Extracellular, encoded by SLC15A1 or SLC15A2. Closed in the default model.
- H+ [extracellular] + Aspartyl-Glutamyl-Proline [extracellular] => H+ [cytosol] + Aspartyl-Glutamyl-Proline [cytosol]. Transport of AspGluPro, Extracellular, encoded by SLC15A1 or SLC15A2. Closed in the default model.
- H+ [extracellular] + Aspartyl-Glutamyl-Tryptophan [extracellular] => H+ [cytosol] + Aspartyl-Glutamyl-Tryptophan [cytosol]. Transport of AspGluTrp, Extracellular, encoded by SLC15A1 or SLC15A2. Closed in the default model.
- H+ [extracellular] + Aspartyl-Histidyl-Cysteine [extracellular] => H+ [cytosol] + Aspartyl-Histidyl-Cysteine [cytosol]. Transport of AspHisCys, Extracellular, encoded by SLC15A1 or SLC15A2. Closed in the default model.
- H+ [extracellular] + Aspartyl-Histidyl-Proline [extracellular] => H+ [cytosol] + Aspartyl-Histidyl-Proline [cytosol]. Transport of AspHisPro, Extracellular, encoded by SLC15A1 or SLC15A2. Closed in the default model.
- H+ [extracellular] + Aspartyl-Lysyl-Glutamate [extracellular] => H+ [cytosol] + Aspartyl-Lysyl-Glutamate [cytosol]. Transport of AspLysGlu, Extracellular, encoded by SLC15A1 or SLC15A2. Closed in the default model.
- H+ [extracellular] + Aspartyl-Lysyl-Histidine [extracellular] => H+ [cytosol] + Aspartyl-Lysyl-Histidine [cytosol]. Transport of AspLysHis, Extracellular, encoded by SLC15A1 or SLC15A2. Closed in the default model.
- H+ [extracellular] + Aspartyl-Methionyl-Aspartate [extracellular] => H+ [cytosol] + Aspartyl-Methionyl-Aspartate [cytosol]. Transport of AspMetAsp, Extracellular, encoded by SLC15A1 or SLC15A2. Closed in the default model.
- H+ [extracellular] + Aspartyl-Prolyl-Lysine [extracellular] => H+ [cytosol] + Aspartyl-Prolyl-Lysine [cytosol]. Transport of AspProLys, Extracellular, encoded by SLC15A1 or SLC15A2. Closed in the default model.
- H+ [extracellular] + Aspartyl-Valyl-Asparagine [extracellular] => H+ [cytosol] + Aspartyl-Valyl-Asparagine [cytosol]. Transport of AspValAsn, Extracellular, encoded by SLC15A1 or SLC15A2. Closed in the default model.
- H+ [extracellular] + Cystyl-Asparaginyl-Methionine [extracellular] => H+ [cytosol] + Cystyl-Asparaginyl-Methionine [cytosol]. Transport of CysAsnMet, Extracellular, encoded by SLC15A1 or SLC15A2. Closed in the default model.
- H+ [extracellular] + Cystyl-Aspartyl-Phenylalanine [extracellular] => H+ [cytosol] + Cystyl-Aspartyl-Phenylalanine [cytosol]. Transport of CysAspPhe, Extracellular, encoded by SLC15A1 or SLC15A2. Closed in the default model.
- H+ [extracellular] + Cystyl-Cysteine [extracellular] => H+ [cytosol] + Cystyl-Cysteine [cytosol]. Transport of CysCys, Extracellular, encoded by SLC15A1 or SLC15A2. Closed in the default model.
- H+ [extracellular] + Cystyl-Glutaminyl-Methionine [extracellular] => H+ [cytosol] + Cystyl-Glutaminyl-Methionine [cytosol]. Transport of CysGlnMet, Extracellular, encoded by SLC15A1 or SLC15A2. Closed in the default model.
- H+ [extracellular] + Cystyl-Glutamyl-Histidine [extracellular] => H+ [cytosol] + Cystyl-Glutamyl-Histidine [cytosol]. Transport of CysGluHis, Extracellular, encoded by SLC15A1 or SLC15A2. Closed in the default model.
- H+ [extracellular] + Cystyl-Glutamyl-Tryptophan [extracellular] => H+ [cytosol] + Cystyl-Glutamyl-Tryptophan [cytosol]. Transport of CysGluTrp, Extracellular, encoded by SLC15A1 or SLC15A2. Closed in the default model.
- H+ [extracellular] + Cystyl-Leucyl-Threonine [extracellular] => H+ [cytosol] + Cystyl-Leucyl-Threonine [cytosol]. Transport of CysLeuThr, Extracellular, encoded by SLC15A1 or SLC15A2. Closed in the default model.
- H+ [extracellular] + Cystyl-Seryl-Methionine [extracellular] => H+ [cytosol] + Cystyl-Seryl-Methionine [cytosol]. Transport of CysSerMet, Extracellular, encoded by SLC15A1 or SLC15A2. Closed in the default model.
- H+ [extracellular] + Cystyl-Tyrosyl-Asparagine [extracellular] => H+ [cytosol] + Cystyl-Tyrosyl-Asparagine [cytosol]. Transport of CysTyrAsn, Extracellular, encoded by SLC15A1 or SLC15A2. Closed in the default model.
- H+ [extracellular] + Glutaminyl-Asparaginyl-Glutamine [extracellular] => H+ [cytosol] + Glutaminyl-Asparaginyl-Glutamine [cytosol]. Transport of GlnAsnGln, Extracellular, encoded by SLC15A1 or SLC15A2. Closed in the default model.
- H+ [extracellular] + Glutaminyl-Histidyl-Histidine [extracellular] => H+ [cytosol] + Glutaminyl-Histidyl-Histidine [cytosol]. Transport of GlnHisHis, Extracellular, encoded by SLC15A1 or SLC15A2. Closed in the default model.
- H+ [extracellular] + Glutaminyl-Histidyl-Lysine [extracellular] => H+ [cytosol] + Glutaminyl-Histidyl-Lysine [cytosol]. Transport of GlnHisLys, Extracellular, encoded by SLC15A1 or SLC15A2. Closed in the default model.
- H+ [extracellular] + Glutaminyl-Lysyl-Lysine [extracellular] => H+ [cytosol] + Glutaminyl-Lysyl-Lysine [cytosol]. Transport of GlnLysLys, Extracellular, encoded by SLC15A1 or SLC15A2. Closed in the default model.
- H+ [extracellular] + Glutaminyl-Lysyl-Tryptophan [extracellular] => H+ [cytosol] + Glutaminyl-Lysyl-Tryptophan [cytosol]. Transport of GlnLysTrp, Extracellular, encoded by SLC15A1 or SLC15A2. Closed in the default model.
- H+ [extracellular] + Glutaminyl-Prolyl-Glutamate [extracellular] => H+ [cytosol] + Glutaminyl-Prolyl-Glutamate [cytosol]. Transport of GlnProGlu, Extracellular, encoded by SLC15A1 or SLC15A2. Closed in the default model.
- H+ [extracellular] + Glutaminyl-Tryptophanyl-Glutamate [extracellular] => H+ [cytosol] + Glutaminyl-Tryptophanyl-Glutamate [cytosol]. Transport of GlnTrpGlu, Extracellular, encoded by SLC15A1 or SLC15A2. Closed in the default model.
- H+ [extracellular] + Glutaminyl-Tyrosyl-Leucine [extracellular] => H+ [cytosol] + Glutaminyl-Tyrosyl-Leucine [cytosol]. Transport of GlnTyrLeu, Extracellular, encoded by SLC15A1 or SLC15A2. Closed in the default model.
- H+ [extracellular] + Glutamyl-Arginyl-Leucine [extracellular] => H+ [cytosol] + Glutamyl-Arginyl-Leucine [cytosol]. Transport of GluArgLeu, Extracellular, encoded by SLC15A1 or SLC15A2. Closed in the default model.
- H+ [extracellular] + Glutamyl-Asparaginyl-Leucine [extracellular] => H+ [cytosol] + Glutamyl-Asparaginyl-Leucine [cytosol]. Transport of GluAsnLeu, Extracellular, encoded by SLC15A1 or SLC15A2. Closed in the default model.

Subsystem: Transport reactions